Lactobacillus crispatus 2029 (Tjmoutinho/Lactobacillus): One carbon pool by folate
Organism: Lactobacillus crispatus 2029
8 reactions and 7 genes.
The model file names no subsystems; reactions are grouped by the subsystem or pathway that their identifiers have in BiGG, VMH, KEGG or MetaCyc, so a group may be only a fragment of its pathway.

1. 5,10-methylenetetrahydrofolate:NADP+ oxidoreductase, EC 1.5.1.5
   NADP + 5-10-Methylenetetrahydrofolate ⇌ NADPH + 5-10-Methenyltetrahydrofolate  (cytosol)
   Genes: 1381118_._3_._peg_._46 and 1381118_._3_._peg_._46

2. 5,10-Methenyltetrahydrofolate 5-hydrolase(decyclizing), EC 3.5.4.9
   H2O + 5-10-Methenyltetrahydrofolate ⇌ H+ + 10-Formyltetrahydrofolate  (cytosol)
   Genes: 1381118_._3_._peg_._2681 or (1381118_._3_._peg_._46 and 1381118_._3_._peg_._46)

3. Formate:tetrahydrofolate ligase (ADP-forming), EC 6.3.4.3
   ATP + Formate + Tetrahydrofolate ⇌ ADP + Phosphate + 10-Formyltetrahydrofolate  (cytosol)
   Genes: 1381118_._3_._peg_._2681

4. 5-Formyltetrahydrofolate:L-glutamate N-formiminotransferase, EC 2.1.2.5
   L-Glutamate + 5-Formyltetrahydrofolate ⇌ H+ + Tetrahydrofolate + N-Formyl-L-glutamate  (cytosol)
   Genes: 1381118_._3_._peg_._33 or 1381118_._3_._peg_._34 or 1381118_._3_._peg_._35

5. 5,6,7,8-Tetrahydrofolate:NADP+ oxidoreductase, EC 1.5.1.3
   NADP + Tetrahydrofolate ⇌ NADPH + H+ + Dihydrofolate  (cytosol)
   Genes: 1381118_._3_._peg_._1112

6. Dihydrofolate:NADP+ oxidoreductase, EC 1.5.1.3
   NADP + Dihydrofolate ⇌ NADPH + H+ + Folate  (cytosol)
   Genes: 1381118_._3_._peg_._1112

7. 5-Formyltetrahydrofolate cyclo-ligase (ADP-forming), EC 6.3.3.2
   ATP + 5-Formyltetrahydrofolate → ADP + Phosphate + 5-10-Methenyltetrahydrofolate  (cytosol)
   Genes: 1381118_._3_._peg_._1915

8. 5-methyltetrahydrofolate:NAD+ oxidoreductase, EC 1.5.1.20
   NADH + H+ + 5-10-Methylenetetrahydrofolate → NAD + 5-Methyltetrahydrofolate  (cytosol)

Genes: 1381118_._3_._peg_._46, 1381118_._3_._peg_._33, 1381118_._3_._peg_._34, 1381118_._3_._peg_._35, 1381118_._3_._peg_._2681, 1381118_._3_._peg_._1915, 1381118_._3_._peg_._1112